# Polyketide sugar unit biosynthesis - Acinetobacter sp. DUT-2
KEGG pathway acw00523
Organism: Acinetobacter sp. DUT-2 (Prokaryotes > Bacteria > other Gammaproteobacteria > Acinetobacter)
Genes are placed on KEGG's reference pathway by orthology. The organism may not use every step.
Only part of this genome's gene assignments is listed here.
Class: Metabolism > Metabolism of terpenoids and polyketides

dTDP-L-Rha biosynthesis, Glc-1P => dTDP-L-Rha (module M00793, partly present):
Step 1: D-Glucose 1-phosphate => dTDP-glucose. dTTP + D-Glucose 1-phosphate <=> Diphosphate + dTDP-glucose (R02328, EC 2.7.7.24). Catalysed by glucose-1-phosphate thymidylyltransferase: A0J50_17395.
Step 2: dTDP-glucose => dTDP-4-oxo-6-deoxy-D-glucose. Reaction R06513.
Step 3: dTDP-4-oxo-6-deoxy-D-glucose <=> dTDP-4-dehydro-beta-L-rhamnose (R06514, EC 5.1.3.13). Catalysed by dTDP-4-dehydrorhamnose 3,5-epimerase: A0J50_17390.
Step 4: dTDP-4-dehydro-beta-L-rhamnose => dTDP-L-rhamnose. dTDP-L-rhamnose + NADP+ <=> dTDP-4-dehydro-beta-L-rhamnose + NADPH + H+ (R02777, EC 1.1.1.133). Catalysed by dTDP-4-dehydrorhamnose reductase: A0J50_17400.
